Cardiolipin Biosynthesis CL(i-14:0/i-12:0/i-17:0/i-20:0) (SMP0061858, PW062810)

Organism: Homo sapiens
Category: Disease

Summary
Cardiolipin (CL) is an important component of the inner mitochondrial membrane where it constitutes about 20% of the total lipid composition. It is essential for the optimal function of numerous enzymes that are involved in mitochondrial energy metabolism. (Wikipedia) Cardiolipin biosynthesis occurs mainly in the mitochondria, but there also exists an alternative synthesis route for CDP-diacylglycerol that takes place in the endoplasmic reticulum. This second route may supplement this pathway. All membrane-localized enzymes are coloured dark green in the image. First, dihydroxyacetone phosphate (or glycerone phosphate) from glycolysis is used by the cytosolic enzyme glycerol-3-phosphate dehydrogenase [NAD(+)] to synthesize sn-glycerol 3-phosphate. Second, the mitochondrial outer membrane enzyme glycerol-3-phosphate acyltransferase esterifies an acyl-group to the sn-1 position of sn-glycerol 3-phosphate to form 1-acyl-sn-glycerol 3-phosphate (lysophosphatidic acid or LPA). Third, the enzyme 1-acyl-sn-glycerol-3-phosphate acyltransferase converts LPA into phosphatidic acid (PA or 1,2-diacyl-sn-glycerol 3-phosphate) by esterifying an acyl-group to the sn-2 position of the glycerol backbone. PA is then transferred to the inner mitochondrial membrane to continue cardiolipin synthesis. Fourth, magnesium-dependent phosphatidate cytidylyltransferase catalyzes the conversion of PA into CDP-diacylglycerol. Fifth, CDP-diacylglycerol--glycerol-3-phosphate 3-phosphatidyltransferase synthesizes phosphatidylglycerophosphate (PGP). Sixth, phosphatidylglycerophosphatase and protein-tyrosine phosphatase dephosphorylates PGP to form phosphatidylglycerol (PG). Last, cardiolipin synthase catalyzes the synthesis of cardiolipin by transferring a phosphatidyl group from a second CDP-diacylglycerol to PG. It requires a divalent metal cation cofactor. Newly synthesized cardiolipins undergo remodeling, a process carried out by the enzyme tafazzin. A mutated tafazzin gene disrupts this post-synthetic remodeling and causes Barth syndrome (BTHS), an X-linked human disease (PMID: 16973164). BTHS patients seem to lack acyl specificity and consequently, many potential cardiolipin species can exist (PMID: 16226238).

Reactions and transport
1. NADH + Dihydroxyacetone phosphate + Hydrogen Ion => NAD + Glycerol 3-phosphate; catalyst: Glycerol-3-phosphate dehydrogenase [NAD(+)], cytoplasmic (GPD1)
2. Isotetradecanoyl-CoA + Glycerol 3-phosphate => Coenzyme A + LPA(i-14:0/0:0); catalyst: Glycerol-3-phosphate acyltransferase 1, mitochondrial (GPAM)
3. LPA(i-14:0/0:0) + Isododecanoyl-CoA => Coenzyme A + PA(i-14:0/i-12:0); catalyst: 1-acyl-sn-glycerol-3-phosphate acyltransferase epsilon (AGPAT5)
4. PA(i-14:0/i-12:0) + Cytidine triphosphate => CDP-DG(i-14:0/i-12:0) + Pyrophosphate; catalyst: Phosphatidate cytidylyltransferase 2 (CDS2); EC 2.7.7.41
5. CDP-DG(i-14:0/i-12:0) + Glycerol 3-phosphate => Cytidine monophosphate + PGP(i-14:0/i-12:0); catalyst: CDP-diacylglycerol--glycerol-3-phosphate 3-phosphatidyltransferase, mitochondrial (PGS1); EC 2.7.8.5
6. Water + PGP(i-14:0/i-12:0) => PG(i-14:0/i-12:0) + Phosphate; catalyst: Phosphatidylglycerophosphatase and protein-tyrosine phosphatase 1 (PTPMT1)
7. PG(i-14:0/i-12:0) + CDP-DG(i-17:0/i-20:0) => Cytidine monophosphate + CL(i-14:0/i-12:0/i-17:0/i-20:0); catalyst: Cardiolipin synthase (CRLS1)

Linked pathways
Glycolysis via Dihydroxyacetone phosphate

Proteins
Phosphatidate cytidylyltransferase 2 (CDS2, O95674); Cardiolipin synthase (CRLS1, Q9UJA2); CDP-diacylglycerol--glycerol-3-phosphate 3-phosphatidyltransferase, mitochondrial (PGS1, Q32NB8); Glycerol-3-phosphate acyltransferase 1, mitochondrial (GPAM, Q9HCL2); Glycerol-3-phosphate dehydrogenase [NAD(+)], cytoplasmic (GPD1, P21695); Phosphatidylglycerophosphatase and protein-tyrosine phosphatase 1 (PTPMT1, Q8WUK0); 1-acyl-sn-glycerol-3-phosphate acyltransferase epsilon (AGPAT5, Q9NUQ2)

Metabolites
CDP-DG(i-14:0/i-12:0); CDP-DG(i-17:0/i-20:0); CL(i-14:0/i-12:0/i-17:0/i-20:0); Coenzyme A; Cytidine monophosphate; Cytidine triphosphate; Dihydroxyacetone phosphate; Glycerol 3-phosphate; Hydrogen Ion; Isododecanoyl-CoA; Isotetradecanoyl-CoA; LPA(i-14:0/0:0); NAD; NADH; PA(i-14:0/i-12:0); PG(i-14:0/i-12:0); PGP(i-14:0/i-12:0); Phosphate; Pyrophosphate; Water

References
PMID 16678169, PMID 21173190, PMID 22409430, PMID 18238778, PMID 16460752, PMID 24549054, PMID 7772607, PMID 14702039, PMID 17974005